Organism: Geobacter metallireducens GS-15
Category: Metabolite Pathway / Metabolic
Propagated by homology from SMP0653536

Summary:
The metabolism of 1-Acyl-sn-glycero-3-phosphoethanolamine compounds represents a tightly coordinated sequence of biosynthetic and degradative processes that connect lipid metabolism with central carbon pathways such as glycolysis. The pathway typically begins with the formation of glycerol 3-phosphate, generated through the NADPH-dependent reduction of dihydroxyacetone phosphate (DHAP) by glycerol-3-phosphate dehydrogenase, linking the lipid pathway to glycolytic intermediates. This glycerol 3-phosphate then serves as a foundational scaffold for phospholipid biosynthesis. In the first acylation step, glycerol-3-phosphate acyltransferase transfers an acyl group from a corresponding acyl-CoA (such as lauroyl-, myristoyl-, or palmitoyl-CoA) to the sn-1 position, producing a lysophosphatidic acid (LysoPA) species. A second acyl chain, typically unsaturated, is added at the sn-2 position by 1-acylglycerol-3-phosphate O-acyltransferase, forming a fully acylated phosphatidic acid (PA). This PA is then activated by CDP-diglyceride synthetase using cytidine triphosphate (CTP) to yield CDP-diacylglycerol (CDP-DG), a key intermediate in the biosynthesis of phospholipids. Through the action of phosphatidylserine synthase, L-serine is incorporated to form phosphatidylserine (PS), which is subsequently decarboxylated by phosphatidylserine decarboxylase to produce phosphatidylethanolamine (PE). This PE can then undergo N-acylation of its ethanolamine headgroup, catalyzed by phospholipase A1, which transfers an additional acyl group (often saturated) from an acyl-CoA to form 1-Acyl-sn-glycero-3-phosphoethanolamine (N-acyl-PE). At this point, the N-acyl-PE molecule may function as a membrane-associated signaling or structural lipid. However, it can also be routed back into central metabolism. Glycerophosphoryl diester phosphodiesterase hydrolyzes the compound to yield 1-acyl-sn-glycerol 3-phosphate, ethanolamine, and a proton. The liberated ethanolamine is further catabolized by ethanolamine ammonia-lyase, which converts it into acetaldehyde and ammonia. Acetaldehyde is then oxidized by acetaldehyde dehydrogenase in the presence of NAD⁺ and Coenzyme A to form acetyl-CoA, a core metabolic intermediate that feeds directly into the TCA cycle or glycolysis via the acetyl-CoA.

Pathway: 2-Acyl-sn-glycero-3-phosphoglycerol (N-C16:0) metabolism (SMP0709120)